One subsystem of 1507806.50 (emmamglass/PATHGENN), a genome-scale metabolic model of Campylobacter fetus subsp. testudinum: 4 reactions and 5 genes.
The model file names no subsystems; reactions are grouped by the subsystem or pathway that their identifiers have in BiGG, VMH, KEGG or MetaCyc, so a group may be only a fragment of its pathway.
Identifiers like cfp:CR44_07805 are KEGG genes, often of other species, which seem to stand in for this genome's matching genes.

1. ALAR, EC 5.1.1.1
   L-Alanine <-> D-Alanine  (cytosol)
   Genes: cfp:CR44_07805

2. D-Alanine:poly(ribitol phosphate) ligase (AMP-forming), EC 6.1.1.13
   (Ribitol phosphate)n + ATP + D-Alanine <-> O-D-Alanyl-poly(ribitol phosphate) + PPi + AMP + H+  (cytosol)
   Genes: camp:CFT03427_1428 or camp:CFT03427_1430

3. D-Alanine Aminotransferase, EC 2.6.1.21
   2-Oxoglutarate + D-Alanine <-> Pyruvate + D-Glutamate  (cytosol)
   Genes: camp:CFT03427_0568

4. ALAALAr, EC 6.3.2.4
   ATP + 2 D-Alanine -> ADP + Phosphate + H+ + Ala-Ala  (cytosol)
   Genes: camp:CFT03427_0802

Genes: camp:CFT03427_1428, camp:CFT03427_1430, camp:CFT03427_0568, cfp:CR44_07805, camp:CFT03427_0802

Subsystem: D-Alanine metabolism